One subsystem of Lactobacillus plantarum strain M92C (Tjmoutinho/Lactobacillus), a genome-scale metabolic model of Lactiplantibacillus plantarum: 8 reactions and 11 genes.
The model file names no subsystems; reactions are grouped by the subsystem or pathway that their identifiers have in BiGG, VMH, KEGG or MetaCyc, so a group may be only a fragment of its pathway.

- H2O + Nicotinamide => NH3 + Niacin in the cytosol. Nicotinamide amidohydrolase (EC 3.5.1.19, 3.5.1.4), encoded by 1590_._596_._peg_._1612 or 1590_._596_._peg_._1613.
- PPi + Nicotinate ribonucleotide <=> PRPP + Niacin in the cytosol. Nicotinate D-ribonucleotide:diphosphate phosphoribosyltransferase (EC 2.4.2.11), encoded by 1590_._596_._peg_._1710 or 1590_._596_._peg_._1767 or 1590_._596_._peg_._2682.
- H+ + PRPP + Quinolinate => CO2 + PPi + Nicotinate ribonucleotide in the cytosol. Nicotinate-nucleotide:pyrophosphate phosphoribosyltransferase (carboxylating) (EC 2.4.2.19), encoded by 1590_._596_._peg_._296.
- ATP + Nicotinate ribonucleotide <=> PPi + Deamido-NAD in the cytosol. ATP:nicotinamide-nucleotide adenylyltransferase (EC 2.7.7.1, 2.7.7.18), encoded by 1590_._596_._peg_._3075 or 1590_._596_._peg_._3075.
- ATP + NH3 + Deamido-NAD => NAD + PPi + AMP + 2 H+ in the cytosol. deamido-NAD+:ammonia ligase (AMP-forming) (EC 6.3.1.5, 6.3.5.1), encoded by 1590_._596_._peg_._1768.
- ATP + N-Ribosylnicotinamide <=> ADP + H+ + Nicotinamide ribonucleotide in the cytosol. ATP:N-ribosylnicotinamide 5'-phosphotransferase (EC 2.7.1.22), encoded by 1590_._596_._peg_._1428 or 1590_._596_._peg_._1542.
- ATP + Nicotinamide ribonucleotide <=> NAD + PPi in the cytosol. ATP:nicotinamide-nucleotide adenylyltransferase (EC 2.7.7.1, 2.7.7.18), encoded by 1590_._596_._peg_._3075.
- ATP + NAD <=> NADP + ADP + H+ in the cytosol. ATP:NAD+ 2'-phosphotransferase (EC 2.7.1.23), encoded by 1590_._596_._peg_._1932.

Genes: 1590_._596_._peg_._296, 1590_._596_._peg_._1612, 1590_._596_._peg_._1613, 1590_._596_._peg_._3075, 1590_._596_._peg_._1710, 1590_._596_._peg_._1767, 1590_._596_._peg_._2682, 1590_._596_._peg_._1428, 1590_._596_._peg_._1542, 1590_._596_._peg_._1932, 1590_._596_._peg_._1768

Subsystem: Nicotinate and nicotinamide metabolism